A KEGG organism pathway
Organism: Burkholderia thailandensis 2002721723 (Prokaryotes > Bacteria > Betaproteobacteria > Burkholderia)
Projected from a reference pathway through KEGG orthologs, so not all of it need apply to this organism.

Genes:
- secY (BTQ_2983): preprotein translocase, SecY subunit [K03076]
- secE (BTQ_3017): preprotein translocase, SecE subunit [K03073]
- secG (BTQ_1083): preprotein translocase, SecG subunit [K03075]
- secD (BTQ_2656): export membrane protein SecD [K03072]
- secF (BTQ_2657): export membrane protein SecF [K03074]
- yajC (BTQ_2655): preprotein translocase, YajC subunit [K03210]
- yidC (BTQ_3177): membrane protein insertase, YidC/Oxa1 family, N-terminal domain protein [K03217]
- secA (BTQ_2801): preprotein translocase, SecA subunit [K03070; EC 7.4.2.8]
- secB (BTQ_440): protein-export chaperone SecB [K03071]
- ffh (BTQ_2779): signal recognition particle protein [K03106; EC 3.6.5.4]
- ftsY (BTQ_488): signal recognition particle-docking protein FtsY [K03110]
- tatA (BTQ_2917): twin arginine-targeting translocase, TatA/E family protein [K03116]
- tatB (BTQ_2916): twin arginine-targeting protein translocase TatB [K03117]
- tatC (BTQ_2915): twin arginine-targeting protein translocase TatC [K03118]
- lepB (BTQ_2192): signal peptidase I [K03100; EC 3.4.21.89]
- lspA (BTQ_789): signal peptidase II [K03101; EC 3.4.23.36]

This pathway is Protein export - Burkholderia thailandensis 2002721723.
KEGG pathway btq03060
Class: Genetic Information Processing > Folding, sorting and degradation

The protein export is the active transport of proteins from the cytoplasm to the exterior of the cell, or to the periplasmic compartment in Gram-negative bacteria. The sec dependent pathway is the general protein export system that transports newly synthesized proteins into or across the cell membrane. The translocation channel is formed from a conserved trimeric membrane protein complex, called the Sec61/SecY complex. The twin-arginine translocation (Tat) pathway is another protein transport system that transports folded proteins in bacteria, archaea, and chloroplasts. Many Tat systems comprise three functionally different membrane proteins, TatA, TatB, and TatC, but TatA and TatE seem to have overlapping functions, with TatA having by far the more important role.
